One subsystem of AGORA2 Enterococcus faecalis RMC65, a genome-scale metabolic model of Enterococcus faecalis RMC65, version 2.01: 6 reactions and 6 genes.

reaction | equation | compartment | EC | gene rule | PMID
Ferroxidase | 4 Fe2+ + 4 H+ + O2 => 4 Fe3+ + 2 H2O | cytosol | 1.16.3.1 | WOM_RS17420 | -
GTP diphosphokinase | ATP + GTP => AMP + Guanosine 3-diphosphate 5-triphosphate + H+ | cytosol | 2.7.6.5 | WOM_RS12375 or WOM_RS14365 | -
5-Nucleotidase (dTMP) | H2O + NMN => phosphate + N-Ribosylnicotinamide | cytosol | 3.1.3.35, 3.1.3.5, 3.1.3.89 | WOM_RS03870 | -
pyrimidine phosphatase | 5-Amino-6-(5-phosphoribitylamino)uracil + H2O => 4-(1-D-Ribitylamino)-5-aminouracil + phosphate | cytosol | 3.1.3.- | 1169308.3.953.peg | -
Riboflavin Kinase | ATP + Riboflavin => ADP + FMN + H+ | cytosol | 2.7.1.26 | 1169308.3.1195_17_19.peg | -
FMN Adenylyltransferase | ATP + FMN + H+ => FAD + Diphosphate | cytosol | 2.7.7.2 | 1169308.3.1195_17_19.peg | -

Subsystem: Vitamin B2 metabolism